Terpenoid backbone biosynthesis in Enterococcus faecalis TX1341
Subsystem of AGORA2 Enterococcus faecalis TX1341, a genome-scale metabolic model of Enterococcus faecalis TX1341, version 2.01. It holds 11 reactions and 13 genes.

- 2-trans,6-trans,10-trans-geranylgeranyl diphosphate(3-) + Isopentenyl diphosphate => all-trans-Pentaprenyl diphosphate + Diphosphate in the cytosol. geranylgeranyltranstransferase (EC 2.5.1.81), encoded by (HMPREF9517_RS12470 or HMPREF9517_RS14845) or HMPREF9517_RS14840. MetaNetX MNXR71442.
- Isopentenyl diphosphate + all-trans-Pentaprenyl diphosphate => all-trans-Hexaprenyl diphosphate + Diphosphate in the cytosol. trans-pentaprenyltranstransferase (EC 2.5.1.90), encoded by (HMPREF9517_RS14845 or HMPREF9517_RS12470) or HMPREF9517_RS14840. MetaNetX MNXR74519.
- all-trans-Hexaprenyl diphosphate + Isopentenyl diphosphate => all-trans-Heptaprenyl diphosphate + Diphosphate in the cytosol. trans-hexaprenyltranstransferase (EC 2.5.1.30), encoded by (HMPREF9517_RS12470 or HMPREF9517_RS14845) and HMPREF9517_RS14840. MetaNetX MNXR69238.
- all-trans-Heptaprenyl diphosphate + Isopentenyl diphosphate => all-trans-Octaprenyl diphosphate + Diphosphate in the cytosol. all-trans-Heptaprenyltransferase (EC 2.5.1.90), no gene assigned. MetaNetX MNXR74518.
- Dimethylallyl diphosphate + Leachianone G <=> Diphosphate + Sophoraflavanone G in the cytosol. dimethylallyl-diphosphate:leachianone-G 2-dimethylallyltransferase, encoded by HMPREF9517_RS12250.
- 2-C-methyl-D-erythritol 4-phosphate + CTP + H+ => 4-(cytidine 5-diphospho)-2-C-methyl-D-erythritol + Diphosphate in the cytosol. 2-C-methyl-D-erythritol 4-phosphate cytidylyltransferase (EC 2.7.7.60), encoded by HMPREF9517_RS12200 or WP_002378508.1 or WP_002366946.1. MetaNetX MNXR69431.
- 4-(cytidine 5-diphospho)-2-C-methyl-D-erythritol + ATP => 2-phospho-4-(cytidine 5-diphospho)-2-C-methyl-D-erythritol + ADP + H+ in the cytosol. 4-(cytidine 5-diphospho)-2-C-methyl-D-erythritol kinase (EC 2.7.1.148), encoded by HMPREF9517_RS08985. MetaNetX MNXR1102.
- 2-phospho-4-(cytidine 5-diphospho)-2-C-methyl-D-erythritol => 2-C-methyl-D-erythritol 2,4-cyclodiphosphate + CMP in the cytosol. 2-C-methyl-D-erythritol 2,4-cyclodiphosphate synthase (EC 4.6.1.12), encoded by HMPREF9517_RS08940 or WP_002367570.1. MetaNetX MNXR3474.
- Dimethylallyl diphosphate + Naringenin <=> Flavaprenin + Diphosphate in the cytosol. dimethylallyl-diphosphate:naringenin 8-dimethylallyltransferase, encoded by WP_002358958.1 or HMPREF9517_RS14815.
- H2O + O2 + Prenyl-L-cysteine => L-cysteine + Hydrogen peroxide + Prenal in the cytosol. S-prenyl-L-cysteine:oxygen oxidoreductase, encoded by WP_002357448.1.
- Farnesyl diphosphate + 4 Isopentenyl diphosphate => all-trans-Heptaprenyl diphosphate + 4 Diphosphate in the cytosol. prenyl transferase (EC 2.5.1.30), no gene assigned.

Genes: HMPREF9517_RS08985, HMPREF9517_RS12470, HMPREF9517_RS14845, HMPREF9517_RS14840, HMPREF9517_RS12250, HMPREF9517_RS08940, WP_002367570.1, HMPREF9517_RS12200, WP_002378508.1, WP_002366946.1, WP_002358958.1, HMPREF9517_RS14815, WP_002357448.1